One subsystem of 28132.5 (emmamglass/PATHGENN), a genome-scale metabolic model of Prevotella melaninogenica: 3 reactions and 1 gene.
The model file names no subsystems; reactions are grouped by the subsystem or pathway that their identifiers have in BiGG, VMH, KEGG or MetaCyc, so a group may be only a fragment of its pathway.
Gene identifiers with a prefix, such as elz:FCS00_02165, appear to be sequence matches in KEGG and can belong to other species.

reaction | equation | compartment | EC | gene rule | PMID
rxn07804 | Trinitrotoluene + 2 NADPH + 2 H+ <-> 4-Hydroxylamino-2,6-dinitrotoluene + H2O + 2 NADP | cytosol | 1.-.-.- | elz:FCS00_02165 | -
rxn07807 | 2 NADH + 2 H+ + Trinitrotoluene <-> H2O + 2 NAD + 4-Hydroxylamino-2,6-dinitrotoluene | cytosol | 1.-.-.- | elz:FCS00_02165 | -
rxn07832 | 2 NADH + 2 H+ + Trinitrotoluene <-> 2-Hydroxylamino-4,6-dinitrotoluene + H2O + 2 NAD | cytosol | 1.-.-.- | elz:FCS00_02165 | -

Subsystem: Nitrotoluene degradation